Organism: Homo sapiens

## Associated metabolites
PA(22:6(4Z,7Z,10Z,13Z,16Z,19Z)/18:0); PA(22:6(4Z,7Z,10Z,13Z,16Z,19Z)/18:1(11Z)); PA(22:6(4Z,7Z,10Z,13Z,16Z,19Z)/18:1(12Z)-2OH(9,10)); PA(22:6(4Z,7Z,10Z,13Z,16Z,19Z)/18:1(12Z)-O(9S,10R)); PA(22:6(4Z,7Z,10Z,13Z,16Z,19Z)/18:1(9Z)); PA(22:6(4Z,7Z,10Z,13Z,16Z,19Z)/18:1(9Z)-O(12,13)); PA(22:6(4Z,7Z,10Z,13Z,16Z,19Z)/18:2(10E,12Z)+=O(9)); PA(22:6(4Z,7Z,10Z,13Z,16Z,19Z)/18:2(9Z,11E)+=O(13)); PA(22:6(4Z,7Z,10Z,13Z,16Z,19Z)/18:2(9Z,12Z)); PA(22:6(4Z,7Z,10Z,13Z,16Z,19Z)/18:3(10,12,15)-OH(9)); PA(22:6(4Z,7Z,10Z,13Z,16Z,19Z)/18:3(6Z,9Z,12Z)); PA(22:6(4Z,7Z,10Z,13Z,16Z,19Z)/18:3(9,11,15)-OH(13)); PA(22:6(4Z,7Z,10Z,13Z,16Z,19Z)/18:3(9Z,12Z,15Z)); PA(22:6(4Z,7Z,10Z,13Z,16Z,19Z)/18:4(6Z,9Z,12Z,15Z)); PA(22:6(4Z,7Z,10Z,13Z,16Z,19Z)/20:0); PA(22:6(4Z,7Z,10Z,13Z,16Z,19Z)/20:1(11Z)); PA(22:6(4Z,7Z,10Z,13Z,16Z,19Z)/20:2(11Z,14Z)); PA(22:6(4Z,7Z,10Z,13Z,16Z,19Z)/20:3(5Z,11Z,14Z)-O(8,9)); PA(22:6(4Z,7Z,10Z,13Z,16Z,19Z)/20:3(5Z,8Z,11Z)); PA(22:6(4Z,7Z,10Z,13Z,16Z,19Z)/20:3(5Z,8Z,11Z)-O(14R,15S)); PA(22:6(4Z,7Z,10Z,13Z,16Z,19Z)/20:3(5Z,8Z,14Z)-O(11S,12R)); PA(22:6(4Z,7Z,10Z,13Z,16Z,19Z)/20:3(6,8,11)-OH(5)); PA(22:6(4Z,7Z,10Z,13Z,16Z,19Z)/20:3(8Z,11Z,14Z)); PA(22:6(4Z,7Z,10Z,13Z,16Z,19Z)/20:3(8Z,11Z,14Z)-2OH(5,6)); PA(22:6(4Z,7Z,10Z,13Z,16Z,19Z)/20:3(8Z,11Z,14Z)-O(5,6)); PA(22:6(4Z,7Z,10Z,13Z,16Z,19Z)/20:4(5E,8Z,12Z,14Z)-OH(11R)); PA(22:6(4Z,7Z,10Z,13Z,16Z,19Z)/20:4(5Z,7E,11Z,14Z)-OH(9)); PA(22:6(4Z,7Z,10Z,13Z,16Z,19Z)/20:4(5Z,8Z,10E,14Z)-OH(12S)); PA(22:6(4Z,7Z,10Z,13Z,16Z,19Z)/20:4(5Z,8Z,11Z,13E)+=O(15)); PA(22:6(4Z,7Z,10Z,13Z,16Z,19Z)/20:4(5Z,8Z,11Z,13E)-OH(15S)); PA(22:6(4Z,7Z,10Z,13Z,16Z,19Z)/20:4(5Z,8Z,11Z,14Z)); PA(22:6(4Z,7Z,10Z,13Z,16Z,19Z)/20:4(5Z,8Z,11Z,14Z)-OH(16R)); PA(22:6(4Z,7Z,10Z,13Z,16Z,19Z)/20:4(5Z,8Z,11Z,14Z)-OH(17)); PA(22:6(4Z,7Z,10Z,13Z,16Z,19Z)/20:4(5Z,8Z,11Z,14Z)-OH(18R)); PA(22:6(4Z,7Z,10Z,13Z,16Z,19Z)/20:4(5Z,8Z,11Z,14Z)-OH(19S)); PA(22:6(4Z,7Z,10Z,13Z,16Z,19Z)/20:4(5Z,8Z,11Z,14Z)-OH(20)); PA(22:6(4Z,7Z,10Z,13Z,16Z,19Z)/20:4(6E,8Z,11Z,13E)-2OH(5S,15S)); PA(22:6(4Z,7Z,10Z,13Z,16Z,19Z)/20:4(6E,8Z,11Z,14Z)+=O(5)); PA(22:6(4Z,7Z,10Z,13Z,16Z,19Z)/20:4(6E,8Z,11Z,14Z)-OH(5S)); PA(22:6(4Z,7Z,10Z,13Z,16Z,19Z)/20:4(6Z,8E,10E,14Z)-2OH(5S,12R)); PA(22:6(4Z,7Z,10Z,13Z,16Z,19Z)/20:4(7E,9E,11Z,13E)-3OH(5S,6R,15S)); PA(22:6(4Z,7Z,10Z,13Z,16Z,19Z)/20:4(8Z,11Z,14Z,17Z)); PA(22:6(4Z,7Z,10Z,13Z,16Z,19Z)/20:4(8Z,11Z,14Z,17Z)-2OH(5S,6R)); PA(22:6(4Z,7Z,10Z,13Z,16Z,19Z)/20:5(5Z,8Z,10E,14Z,17Z)-OH(12)); PA(22:6(4Z,7Z,10Z,13Z,16Z,19Z)/20:5(5Z,8Z,11Z,14Z,16E)-OH(18)); PA(22:6(4Z,7Z,10Z,13Z,16Z,19Z)/20:5(5Z,8Z,11Z,14Z,16E)-OH(18R)); PA(22:6(4Z,7Z,10Z,13Z,16Z,19Z)/20:5(5Z,8Z,11Z,14Z,17Z)); PA(22:6(4Z,7Z,10Z,13Z,16Z,19Z)/20:5(6E,8Z,11Z,14Z,17Z)-OH(5)); PA(22:6(4Z,7Z,10Z,13Z,16Z,19Z)/20:5(7Z,9Z,11E,13E,17Z)-3OH(5,6,15)); PA(22:6(4Z,7Z,10Z,13Z,16Z,19Z)/22:0); PA(22:6(4Z,7Z,10Z,13Z,16Z,19Z)/22:1(13Z)); PA(22:6(4Z,7Z,10Z,13Z,16Z,19Z)/22:2(13Z,16Z)); PA(22:6(4Z,7Z,10Z,13Z,16Z,19Z)/22:4(7Z,10Z,13Z,16Z)); PA(22:6(4Z,7Z,10Z,13Z,16Z,19Z)/22:5(4Z,7Z,10Z,13Z,16Z)); PA(22:6(4Z,7Z,10Z,13Z,16Z,19Z)/22:5(4Z,7Z,10Z,13Z,19Z)-O(16,17)); PA(22:6(4Z,7Z,10Z,13Z,16Z,19Z)/22:5(7Z,10Z,13Z,16Z,19Z)); PA(22:6(4Z,7Z,10Z,13Z,16Z,19Z)/22:6(4Z,7Z,10Z,12E,16Z,19Z)-OH(14)); PA(22:6(4Z,7Z,10Z,13Z,16Z,19Z)/22:6(4Z,7Z,10Z,13E,15E,19Z)-OH(17)); PA(22:6(4Z,7Z,10Z,13Z,16Z,19Z)/22:6(4Z,7Z,10Z,13Z,16Z,19Z)); PA(22:6(4Z,7Z,10Z,13Z,16Z,19Z)/22:6(4Z,7Z,11E,13Z,15E,19Z)-2OH(10S,17)); PA(22:6(4Z,7Z,10Z,13Z,16Z,19Z)/22:6(4Z,8Z,10Z,13Z,16Z,19Z)-OH(7)); PA(22:6(4Z,7Z,10Z,13Z,16Z,19Z)/22:6(5Z,7Z,10Z,13Z,16Z,19Z)-OH(4)); PA(22:6(4Z,7Z,10Z,13Z,16Z,19Z)/22:6(5Z,8E,10Z,13Z,15E,19Z)-2OH(7S, 17S)); PA(22:6(4Z,7Z,10Z,13Z,16Z,19Z)/24:0); PA(22:6(4Z,7Z,10Z,13Z,16Z,19Z)/24:1(15Z)); PA(22:6(4Z,7Z,10Z,13Z,16Z,19Z)/5-iso PGF2VI); PA(22:6(4Z,7Z,10Z,13Z,16Z,19Z)/6 keto-PGF1alpha); PA(22:6(4Z,7Z,10Z,13Z,16Z,19Z)/LTE4); PA(22:6(4Z,7Z,10Z,13Z,16Z,19Z)/PGD1); PA(22:6(4Z,7Z,10Z,13Z,16Z,19Z)/PGD2); PA(22:6(4Z,7Z,10Z,13Z,16Z,19Z)/PGE1); PA(22:6(4Z,7Z,10Z,13Z,16Z,19Z)/PGE2); PA(22:6(4Z,7Z,10Z,13Z,16Z,19Z)/PGF1alpha); PA(22:6(4Z,7Z,10Z,13Z,16Z,19Z)/PGF2alpha); PA(22:6(4Z,7Z,10Z,13Z,16Z,19Z)/PGJ2); PA(22:6(4Z,7Z,10Z,13Z,16Z,19Z)/TXB2); PA(22:6(4Z,7Z,11E,13Z,15E,19Z)-2OH(10S,17)/10:0); PA(22:6(4Z,7Z,11E,13Z,15E,19Z)-2OH(10S,17)/12:0); PA(22:6(4Z,7Z,11E,13Z,15E,19Z)-2OH(10S,17)/13:0); PA(22:6(4Z,7Z,11E,13Z,15E,19Z)-2OH(10S,17)/14:0); PA(22:6(4Z,7Z,11E,13Z,15E,19Z)-2OH(10S,17)/14:1(9Z)); PA(22:6(4Z,7Z,11E,13Z,15E,19Z)-2OH(10S,17)/15:0); PA(22:6(4Z,7Z,11E,13Z,15E,19Z)-2OH(10S,17)/16:0); PA(22:6(4Z,7Z,11E,13Z,15E,19Z)-2OH(10S,17)/16:1(9Z)); PA(22:6(4Z,7Z,11E,13Z,15E,19Z)-2OH(10S,17)/17:0); PA(22:6(4Z,7Z,11E,13Z,15E,19Z)-2OH(10S,17)/18:0); PA(22:6(4Z,7Z,11E,13Z,15E,19Z)-2OH(10S,17)/18:1(11Z)); PA(22:6(4Z,7Z,11E,13Z,15E,19Z)-2OH(10S,17)/18:1(9Z)); PA(22:6(4Z,7Z,11E,13Z,15E,19Z)-2OH(10S,17)/18:2(9Z,11Z)); PA(22:6(4Z,7Z,11E,13Z,15E,19Z)-2OH(10S,17)/18:2(9Z,12Z)); PA(22:6(4Z,7Z,11E,13Z,15E,19Z)-2OH(10S,17)/18:3(6Z,9Z,12Z)); PA(22:6(4Z,7Z,11E,13Z,15E,19Z)-2OH(10S,17)/18:3(9Z,12Z,15Z)); PA(22:6(4Z,7Z,11E,13Z,15E,19Z)-2OH(10S,17)/18:4(6Z,9Z,12Z,15Z)); PA(22:6(4Z,7Z,11E,13Z,15E,19Z)-2OH(10S,17)/19:0); PA(22:6(4Z,7Z,11E,13Z,15E,19Z)-2OH(10S,17)/19:2(10Z,13Z)); PA(22:6(4Z,7Z,11E,13Z,15E,19Z)-2OH(10S,17)/20:0); PA(22:6(4Z,7Z,11E,13Z,15E,19Z)-2OH(10S,17)/20:1(11Z)); PA(22:6(4Z,7Z,11E,13Z,15E,19Z)-2OH(10S,17)/20:2(11Z,14Z)); PA(22:6(4Z,7Z,11E,13Z,15E,19Z)-2OH(10S,17)/20:3(5Z,8Z,11Z)); PA(22:6(4Z,7Z,11E,13Z,15E,19Z)-2OH(10S,17)/20:3(8Z,11Z,14Z)); PA(22:6(4Z,7Z,11E,13Z,15E,19Z)-2OH(10S,17)/20:4(5Z,8Z,11Z,14Z)); PA(22:6(4Z,7Z,11E,13Z,15E,19Z)-2OH(10S,17)/20:4(8Z,11Z,14Z,17Z)); PA(22:6(4Z,7Z,11E,13Z,15E,19Z)-2OH(10S,17)/20:5(5Z,8Z,11Z,14Z,17Z)); PA(22:6(4Z,7Z,11E,13Z,15E,19Z)-2OH(10S,17)/21:0); PA(22:6(4Z,7Z,11E,13Z,15E,19Z)-2OH(10S,17)/22:0); PA(22:6(4Z,7Z,11E,13Z,15E,19Z)-2OH(10S,17)/22:1(13Z)); PA(22:6(4Z,7Z,11E,13Z,15E,19Z)-2OH(10S,17)/22:2(13Z,16Z)); PA(22:6(4Z,7Z,11E,13Z,15E,19Z)-2OH(10S,17)/22:4(7Z,10Z,13Z,16Z)); PA(22:6(4Z,7Z,11E,13Z,15E,19Z)-2OH(10S,17)/22:5(4Z,7Z,10Z,13Z,16Z)); PA(22:6(4Z,7Z,11E,13Z,15E,19Z)-2OH(10S,17)/22:5(7Z,10Z,13Z,16Z,19Z)); PA(22:6(4Z,7Z,11E,13Z,15E,19Z)-2OH(10S,17)/22:6(4Z,7Z,10Z,13Z,16Z,19Z)); PA(22:6(4Z,7Z,11E,13Z,15E,19Z)-2OH(10S,17)/24:0); PA(22:6(4Z,7Z,11E,13Z,15E,19Z)-2OH(10S,17)/24:1(15Z)); PA(22:6(4Z,7Z,11E,13Z,15E,19Z)-2OH(10S,17)/2:0); PA(22:6(4Z,7Z,11E,13Z,15E,19Z)-2OH(10S,17)/8:0); PA(22:6(4Z,7Z,11E,13Z,15E,19Z)-2OH(10S,17)/a-13:0); PA(22:6(4Z,7Z,11E,13Z,15E,19Z)-2OH(10S,17)/a-15:0); PA(22:6(4Z,7Z,11E,13Z,15E,19Z)-2OH(10S,17)/a-17:0); PA(22:6(4Z,7Z,11E,13Z,15E,19Z)-2OH(10S,17)/a-21:0); PA(22:6(4Z,7Z,11E,13Z,15E,19Z)-2OH(10S,17)/a-25:0); PA(22:6(4Z,7Z,11E,13Z,15E,19Z)-2OH(10S,17)/i-12:0); PA(22:6(4Z,7Z,11E,13Z,15E,19Z)-2OH(10S,17)/i-13:0); PA(22:6(4Z,7Z,11E,13Z,15E,19Z)-2OH(10S,17)/i-14:0); PA(22:6(4Z,7Z,11E,13Z,15E,19Z)-2OH(10S,17)/i-15:0); PA(22:6(4Z,7Z,11E,13Z,15E,19Z)-2OH(10S,17)/i-16:0); PA(22:6(4Z,7Z,11E,13Z,15E,19Z)-2OH(10S,17)/i-17:0); PA(22:6(4Z,7Z,11E,13Z,15E,19Z)-2OH(10S,17)/i-18:0); PA(22:6(4Z,7Z,11E,13Z,15E,19Z)-2OH(10S,17)/i-19:0); PA(22:6(4Z,7Z,11E,13Z,15E,19Z)-2OH(10S,17)/i-20:0); PA(22:6(4Z,7Z,11E,13Z,15E,19Z)-2OH(10S,17)/i-21:0); PA(22:6(4Z,7Z,11E,13Z,15E,19Z)-2OH(10S,17)/i-22:0); PA(22:6(4Z,7Z,11E,13Z,15E,19Z)-2OH(10S,17)/i-24:0); PA(22:6(4Z,7Z,11E,13Z,15E,19Z)-2OH(10S,17)/P-16:0); PA(22:6(4Z,8Z,10Z,13Z,16Z,19Z)-OH(7)/10:0); PA(22:6(4Z,8Z,10Z,13Z,16Z,19Z)-OH(7)/12:0); PA(22:6(4Z,8Z,10Z,13Z,16Z,19Z)-OH(7)/13:0); PA(22:6(4Z,8Z,10Z,13Z,16Z,19Z)-OH(7)/14:0); PA(22:6(4Z,8Z,10Z,13Z,16Z,19Z)-OH(7)/14:1(9Z)); PA(22:6(4Z,8Z,10Z,13Z,16Z,19Z)-OH(7)/15:0); PA(22:6(4Z,8Z,10Z,13Z,16Z,19Z)-OH(7)/16:0); PA(22:6(4Z,8Z,10Z,13Z,16Z,19Z)-OH(7)/16:1(9Z)); PA(22:6(4Z,8Z,10Z,13Z,16Z,19Z)-OH(7)/17:0); PA(22:6(4Z,8Z,10Z,13Z,16Z,19Z)-OH(7)/18:0); PA(22:6(4Z,8Z,10Z,13Z,16Z,19Z)-OH(7)/18:1(11Z)); PA(22:6(4Z,8Z,10Z,13Z,16Z,19Z)-OH(7)/18:1(9Z)); PA(22:6(4Z,8Z,10Z,13Z,16Z,19Z)-OH(7)/18:2(9Z,11Z)); PA(22:6(4Z,8Z,10Z,13Z,16Z,19Z)-OH(7)/18:2(9Z,12Z)); PA(22:6(4Z,8Z,10Z,13Z,16Z,19Z)-OH(7)/18:3(6Z,9Z,12Z)); PA(22:6(4Z,8Z,10Z,13Z,16Z,19Z)-OH(7)/18:3(9Z,12Z,15Z)); PA(22:6(4Z,8Z,10Z,13Z,16Z,19Z)-OH(7)/18:4(6Z,9Z,12Z,15Z)); PA(22:6(4Z,8Z,10Z,13Z,16Z,19Z)-OH(7)/19:0); PA(22:6(4Z,8Z,10Z,13Z,16Z,19Z)-OH(7)/19:2(10Z,13Z)); PA(22:6(4Z,8Z,10Z,13Z,16Z,19Z)-OH(7)/20:0); PA(22:6(4Z,8Z,10Z,13Z,16Z,19Z)-OH(7)/20:1(11Z)); PA(22:6(4Z,8Z,10Z,13Z,16Z,19Z)-OH(7)/20:2(11Z,14Z)); PA(22:6(4Z,8Z,10Z,13Z,16Z,19Z)-OH(7)/20:3(5Z,8Z,11Z)); PA(22:6(4Z,8Z,10Z,13Z,16Z,19Z)-OH(7)/20:3(8Z,11Z,14Z)); PA(22:6(4Z,8Z,10Z,13Z,16Z,19Z)-OH(7)/20:4(5Z,8Z,11Z,14Z)); PA(22:6(4Z,8Z,10Z,13Z,16Z,19Z)-OH(7)/20:4(8Z,11Z,14Z,17Z)); PA(22:6(4Z,8Z,10Z,13Z,16Z,19Z)-OH(7)/20:5(5Z,8Z,11Z,14Z,17Z)); PA(22:6(4Z,8Z,10Z,13Z,16Z,19Z)-OH(7)/21:0); PA(22:6(4Z,8Z,10Z,13Z,16Z,19Z)-OH(7)/22:0); PA(22:6(4Z,8Z,10Z,13Z,16Z,19Z)-OH(7)/22:1(13Z)); PA(22:6(4Z,8Z,10Z,13Z,16Z,19Z)-OH(7)/22:2(13Z,16Z)); PA(22:6(4Z,8Z,10Z,13Z,16Z,19Z)-OH(7)/22:4(7Z,10Z,13Z,16Z)); PA(22:6(4Z,8Z,10Z,13Z,16Z,19Z)-OH(7)/22:5(4Z,7Z,10Z,13Z,16Z)); PA(22:6(4Z,8Z,10Z,13Z,16Z,19Z)-OH(7)/22:5(7Z,10Z,13Z,16Z,19Z)); PA(22:6(4Z,8Z,10Z,13Z,16Z,19Z)-OH(7)/22:6(4Z,7Z,10Z,13Z,16Z,19Z)); PA(22:6(4Z,8Z,10Z,13Z,16Z,19Z)-OH(7)/24:0); PA(22:6(4Z,8Z,10Z,13Z,16Z,19Z)-OH(7)/24:1(15Z)); PA(22:6(4Z,8Z,10Z,13Z,16Z,19Z)-OH(7)/2:0); PA(22:6(4Z,8Z,10Z,13Z,16Z,19Z)-OH(7)/8:0); PA(22:6(4Z,8Z,10Z,13Z,16Z,19Z)-OH(7)/a-13:0); PA(22:6(4Z,8Z,10Z,13Z,16Z,19Z)-OH(7)/a-15:0); PA(22:6(4Z,8Z,10Z,13Z,16Z,19Z)-OH(7)/a-17:0); PA(22:6(4Z,8Z,10Z,13Z,16Z,19Z)-OH(7)/a-21:0); PA(22:6(4Z,8Z,10Z,13Z,16Z,19Z)-OH(7)/a-25:0); PA(22:6(4Z,8Z,10Z,13Z,16Z,19Z)-OH(7)/i-12:0); PA(22:6(4Z,8Z,10Z,13Z,16Z,19Z)-OH(7)/i-13:0); PA(22:6(4Z,8Z,10Z,13Z,16Z,19Z)-OH(7)/i-14:0); PA(22:6(4Z,8Z,10Z,13Z,16Z,19Z)-OH(7)/i-15:0); PA(22:6(4Z,8Z,10Z,13Z,16Z,19Z)-OH(7)/i-16:0); PA(22:6(4Z,8Z,10Z,13Z,16Z,19Z)-OH(7)/i-17:0); PA(22:6(4Z,8Z,10Z,13Z,16Z,19Z)-OH(7)/i-18:0); PA(22:6(4Z,8Z,10Z,13Z,16Z,19Z)-OH(7)/i-19:0); PA(22:6(4Z,8Z,10Z,13Z,16Z,19Z)-OH(7)/i-20:0); PA(22:6(4Z,8Z,10Z,13Z,16Z,19Z)-OH(7)/i-21:0); PA(22:6(4Z,8Z,10Z,13Z,16Z,19Z)-OH(7)/i-22:0); PA(22:6(4Z,8Z,10Z,13Z,16Z,19Z)-OH(7)/i-24:0); PA(22:6(4Z,8Z,10Z,13Z,16Z,19Z)-OH(7)/P-16:0); PA(22:6(5Z,7Z,10Z,13Z,16Z,19Z)-OH(4)/10:0); PA(22:6(5Z,7Z,10Z,13Z,16Z,19Z)-OH(4)/12:0); PA(22:6(5Z,7Z,10Z,13Z,16Z,19Z)-OH(4)/13:0); PA(22:6(5Z,7Z,10Z,13Z,16Z,19Z)-OH(4)/14:0); PA(22:6(5Z,7Z,10Z,13Z,16Z,19Z)-OH(4)/14:1(9Z)); PA(22:6(5Z,7Z,10Z,13Z,16Z,19Z)-OH(4)/15:0); PA(22:6(5Z,7Z,10Z,13Z,16Z,19Z)-OH(4)/16:0); PA(22:6(5Z,7Z,10Z,13Z,16Z,19Z)-OH(4)/16:1(9Z)); PA(22:6(5Z,7Z,10Z,13Z,16Z,19Z)-OH(4)/17:0); PA(22:6(5Z,7Z,10Z,13Z,16Z,19Z)-OH(4)/18:0); PA(22:6(5Z,7Z,10Z,13Z,16Z,19Z)-OH(4)/18:1(11Z)); PA(22:6(5Z,7Z,10Z,13Z,16Z,19Z)-OH(4)/18:1(9Z)); PA(22:6(5Z,7Z,10Z,13Z,16Z,19Z)-OH(4)/18:2(9Z,11Z)); PA(22:6(5Z,7Z,10Z,13Z,16Z,19Z)-OH(4)/18:2(9Z,12Z)); PA(22:6(5Z,7Z,10Z,13Z,16Z,19Z)-OH(4)/18:3(6Z,9Z,12Z)); PA(22:6(5Z,7Z,10Z,13Z,16Z,19Z)-OH(4)/18:3(9Z,12Z,15Z)); PA(22:6(5Z,7Z,10Z,13Z,16Z,19Z)-OH(4)/18:4(6Z,9Z,12Z,15Z)); PA(22:6(5Z,7Z,10Z,13Z,16Z,19Z)-OH(4)/19:0); PA(22:6(5Z,7Z,10Z,13Z,16Z,19Z)-OH(4)/19:2(10Z,13Z)); PA(22:6(5Z,7Z,10Z,13Z,16Z,19Z)-OH(4)/20:0); PA(22:6(5Z,7Z,10Z,13Z,16Z,19Z)-OH(4)/20:1(11Z)); PA(22:6(5Z,7Z,10Z,13Z,16Z,19Z)-OH(4)/20:2(11Z,14Z)); PA(22:6(5Z,7Z,10Z,13Z,16Z,19Z)-OH(4)/20:3(5Z,8Z,11Z)); PA(22:6(5Z,7Z,10Z,13Z,16Z,19Z)-OH(4)/20:3(8Z,11Z,14Z)); PA(22:6(5Z,7Z,10Z,13Z,16Z,19Z)-OH(4)/20:4(5Z,8Z,11Z,14Z)); PA(22:6(5Z,7Z,10Z,13Z,16Z,19Z)-OH(4)/20:4(8Z,11Z,14Z,17Z)); PA(22:6(5Z,7Z,10Z,13Z,16Z,19Z)-OH(4)/20:5(5Z,8Z,11Z,14Z,17Z)); PA(22:6(5Z,7Z,10Z,13Z,16Z,19Z)-OH(4)/21:0); PA(22:6(5Z,7Z,10Z,13Z,16Z,19Z)-OH(4)/22:0); PA(22:6(5Z,7Z,10Z,13Z,16Z,19Z)-OH(4)/22:1(13Z)); PA(22:6(5Z,7Z,10Z,13Z,16Z,19Z)-OH(4)/22:2(13Z,16Z)); PA(22:6(5Z,7Z,10Z,13Z,16Z,19Z)-OH(4)/22:4(7Z,10Z,13Z,16Z)); PA(22:6(5Z,7Z,10Z,13Z,16Z,19Z)-OH(4)/22:5(4Z,7Z,10Z,13Z,16Z)); PA(22:6(5Z,7Z,10Z,13Z,16Z,19Z)-OH(4)/22:5(7Z,10Z,13Z,16Z,19Z)); PA(22:6(5Z,7Z,10Z,13Z,16Z,19Z)-OH(4)/22:6(4Z,7Z,10Z,13Z,16Z,19Z)); PA(22:6(5Z,7Z,10Z,13Z,16Z,19Z)-OH(4)/24:0); PA(22:6(5Z,7Z,10Z,13Z,16Z,19Z)-OH(4)/24:1(15Z)); PA(22:6(5Z,7Z,10Z,13Z,16Z,19Z)-OH(4)/8:0); PA(22:6(5Z,7Z,10Z,13Z,16Z,19Z)-OH(4)/a-13:0); PA(22:6(5Z,7Z,10Z,13Z,16Z,19Z)-OH(4)/a-15:0); PA(22:6(5Z,7Z,10Z,13Z,16Z,19Z)-OH(4)/a-17:0); PA(22:6(5Z,7Z,10Z,13Z,16Z,19Z)-OH(4)/a-21:0); PA(22:6(5Z,7Z,10Z,13Z,16Z,19Z)-OH(4)/a-25:0); PA(22:6(5Z,7Z,10Z,13Z,16Z,19Z)-OH(4)/i-12:0); PA(22:6(5Z,7Z,10Z,13Z,16Z,19Z)-OH(4)/i-13:0); PA(22:6(5Z,7Z,10Z,13Z,16Z,19Z)-OH(4)/i-14:0); PA(22:6(5Z,7Z,10Z,13Z,16Z,19Z)-OH(4)/i-15:0); PA(22:6(5Z,7Z,10Z,13Z,16Z,19Z)-OH(4)/i-16:0); PA(22:6(5Z,7Z,10Z,13Z,16Z,19Z)-OH(4)/i-17:0); PA(22:6(5Z,7Z,10Z,13Z,16Z,19Z)-OH(4)/i-18:0); PA(22:6(5Z,7Z,10Z,13Z,16Z,19Z)-OH(4)/i-19:0); PA(22:6(5Z,7Z,10Z,13Z,16Z,19Z)-OH(4)/i-20:0); PA(22:6(5Z,7Z,10Z,13Z,16Z,19Z)-OH(4)/i-21:0); PA(22:6(5Z,7Z,10Z,13Z,16Z,19Z)-OH(4)/i-22:0); PA(22:6(5Z,7Z,10Z,13Z,16Z,19Z)-OH(4)/i-24:0); PA(22:6(5Z,7Z,10Z,13Z,16Z,19Z)-OH(4)/P-16:0); PA(22:6(5Z,8E,10Z,13Z,15E,19Z)-2OH(7S, 17S)/10:0); PA(22:6(5Z,8E,10Z,13Z,15E,19Z)-2OH(7S, 17S)/12:0); PA(22:6(5Z,8E,10Z,13Z,15E,19Z)-2OH(7S, 17S)/13:0); PA(22:6(5Z,8E,10Z,13Z,15E,19Z)-2OH(7S, 17S)/14:0); PA(22:6(5Z,8E,10Z,13Z,15E,19Z)-2OH(7S, 17S)/14:1(9Z)); PA(22:6(5Z,8E,10Z,13Z,15E,19Z)-2OH(7S, 17S)/15:0); PA(22:6(5Z,8E,10Z,13Z,15E,19Z)-2OH(7S, 17S)/16:0); PA(22:6(5Z,8E,10Z,13Z,15E,19Z)-2OH(7S, 17S)/16:1(9Z)); PA(22:6(5Z,8E,10Z,13Z,15E,19Z)-2OH(7S, 17S)/17:0); PA(22:6(5Z,8E,10Z,13Z,15E,19Z)-2OH(7S, 17S)/18:0); PA(22:6(5Z,8E,10Z,13Z,15E,19Z)-2OH(7S, 17S)/18:1(11Z)); PA(22:6(5Z,8E,10Z,13Z,15E,19Z)-2OH(7S, 17S)/18:1(9Z)); PA(22:6(5Z,8E,10Z,13Z,15E,19Z)-2OH(7S, 17S)/18:2(9Z,11Z)); PA(22:6(5Z,8E,10Z,13Z,15E,19Z)-2OH(7S, 17S)/18:2(9Z,12Z)); PA(22:6(5Z,8E,10Z,13Z,15E,19Z)-2OH(7S, 17S)/18:3(6Z,9Z,12Z)); PA(22:6(5Z,8E,10Z,13Z,15E,19Z)-2OH(7S, 17S)/18:3(9Z,12Z,15Z)); PA(22:6(5Z,8E,10Z,13Z,15E,19Z)-2OH(7S, 17S)/18:4(6Z,9Z,12Z,15Z)); PA(22:6(5Z,8E,10Z,13Z,15E,19Z)-2OH(7S, 17S)/19:0); PA(22:6(5Z,8E,10Z,13Z,15E,19Z)-2OH(7S, 17S)/19:2(10Z,13Z)); PA(22:6(5Z,8E,10Z,13Z,15E,19Z)-2OH(7S, 17S)/20:0); PA(22:6(5Z,8E,10Z,13Z,15E,19Z)-2OH(7S, 17S)/20:1(11Z)); PA(22:6(5Z,8E,10Z,13Z,15E,19Z)-2OH(7S, 17S)/20:2(11Z,14Z)); PA(22:6(5Z,8E,10Z,13Z,15E,19Z)-2OH(7S, 17S)/20:3(5Z,8Z,11Z)); PA(22:6(5Z,8E,10Z,13Z,15E,19Z)-2OH(7S, 17S)/20:3(8Z,11Z,14Z)); PA(22:6(5Z,8E,10Z,13Z,15E,19Z)-2OH(7S, 17S)/20:4(5Z,8Z,11Z,14Z)); PA(22:6(5Z,8E,10Z,13Z,15E,19Z)-2OH(7S, 17S)/20:4(8Z,11Z,14Z,17Z)); PA(22:6(5Z,8E,10Z,13Z,15E,19Z)-2OH(7S, 17S)/20:5(5Z,8Z,11Z,14Z,17Z)); PA(22:6(5Z,8E,10Z,13Z,15E,19Z)-2OH(7S, 17S)/21:0); PA(22:6(5Z,8E,10Z,13Z,15E,19Z)-2OH(7S, 17S)/22:0); PA(22:6(5Z,8E,10Z,13Z,15E,19Z)-2OH(7S, 17S)/22:1(13Z)); PA(22:6(5Z,8E,10Z,13Z,15E,19Z)-2OH(7S, 17S)/22:2(13Z,16Z)); PA(22:6(5Z,8E,10Z,13Z,15E,19Z)-2OH(7S, 17S)/22:4(7Z,10Z,13Z,16Z)); PA(22:6(5Z,8E,10Z,13Z,15E,19Z)-2OH(7S, 17S)/22:5(4Z,7Z,10Z,13Z,16Z)); PA(22:6(5Z,8E,10Z,13Z,15E,19Z)-2OH(7S, 17S)/22:5(7Z,10Z,13Z,16Z,19Z)); PA(22:6(5Z,8E,10Z,13Z,15E,19Z)-2OH(7S, 17S)/22:6(4Z,7Z,10Z,13Z,16Z,19Z)); PA(22:6(5Z,8E,10Z,13Z,15E,19Z)-2OH(7S, 17S)/24:0); PA(22:6(5Z,8E,10Z,13Z,15E,19Z)-2OH(7S, 17S)/24:1(15Z)); PA(22:6(5Z,8E,10Z,13Z,15E,19Z)-2OH(7S, 17S)/2:0); PA(22:6(5Z,8E,10Z,13Z,15E,19Z)-2OH(7S, 17S)/8:0); PA(22:6(5Z,8E,10Z,13Z,15E,19Z)-2OH(7S, 17S)/a-13:0); PA(22:6(5Z,8E,10Z,13Z,15E,19Z)-2OH(7S, 17S)/a-15:0); PA(22:6(5Z,8E,10Z,13Z,15E,19Z)-2OH(7S, 17S)/a-17:0); PA(22:6(5Z,8E,10Z,13Z,15E,19Z)-2OH(7S, 17S)/a-21:0); PA(22:6(5Z,8E,10Z,13Z,15E,19Z)-2OH(7S, 17S)/a-25:0); PA(22:6(5Z,8E,10Z,13Z,15E,19Z)-2OH(7S, 17S)/i-12:0); PA(22:6(5Z,8E,10Z,13Z,15E,19Z)-2OH(7S, 17S)/i-13:0); PA(22:6(5Z,8E,10Z,13Z,15E,19Z)-2OH(7S, 17S)/i-14:0); PA(22:6(5Z,8E,10Z,13Z,15E,19Z)-2OH(7S, 17S)/i-15:0); PA(22:6(5Z,8E,10Z,13Z,15E,19Z)-2OH(7S, 17S)/i-16:0); PA(22:6(5Z,8E,10Z,13Z,15E,19Z)-2OH(7S, 17S)/i-17:0); PA(22:6(5Z,8E,10Z,13Z,15E,19Z)-2OH(7S, 17S)/i-18:0); PA(22:6(5Z,8E,10Z,13Z,15E,19Z)-2OH(7S, 17S)/i-19:0); PA(22:6(5Z,8E,10Z,13Z,15E,19Z)-2OH(7S, 17S)/i-20:0); PA(22:6(5Z,8E,10Z,13Z,15E,19Z)-2OH(7S, 17S)/i-21:0); PA(22:6(5Z,8E,10Z,13Z,15E,19Z)-2OH(7S, 17S)/i-22:0); PA(22:6(5Z,8E,10Z,13Z,15E,19Z)-2OH(7S, 17S)/i-24:0); PA(22:6(5Z,8E,10Z,13Z,15E,19Z)-2OH(7S, 17S)/P-16:0); PA(24:0/14:0); PA(24:0/14:1(9Z)); PA(24:0/15:0); PA(24:0/16:0); PA(24:0/16:1(9Z)); PA(24:0/18:0); PA(24:0/18:1(11Z)); PA(24:0/18:1(12Z)-2OH(9,10)); PA(24:0/18:1(12Z)-O(9S,10R)); PA(24:0/18:1(9Z)); PA(24:0/18:1(9Z)-O(12,13)); PA(24:0/18:2(10E,12Z)+=O(9)); PA(24:0/18:2(9Z,11E)+=O(13)); PA(24:0/18:2(9Z,12Z)); PA(24:0/18:3(10,12,15)-OH(9)); PA(24:0/18:3(6Z,9Z,12Z)); PA(24:0/18:3(9,11,15)-OH(13)); PA(24:0/18:3(9Z,12Z,15Z)); PA(24:0/18:4(6Z,9Z,12Z,15Z)); PA(24:0/20:0); PA(24:0/20:1(11Z)); PA(24:0/20:2(11Z,14Z)); PA(24:0/20:3(5Z,11Z,14Z)-O(8,9)); PA(24:0/20:3(5Z,8Z,11Z)); PA(24:0/20:3(5Z,8Z,11Z)-O(14R,15S)); PA(24:0/20:3(5Z,8Z,14Z)-O(11S,12R)); PA(24:0/20:3(6,8,11)-OH(5)); PA(24:0/20:3(8Z,11Z,14Z)); PA(24:0/20:3(8Z,11Z,14Z)-2OH(5,6)); PA(24:0/20:3(8Z,11Z,14Z)-O(5,6)); PA(24:0/20:4(5E,8Z,12Z,14Z)-OH(11R)); PA(24:0/20:4(5Z,7E,11Z,14Z)-OH(9)); PA(24:0/20:4(5Z,8Z,10E,14Z)-OH(12S)); PA(24:0/20:4(5Z,8Z,11Z,13E)+=O(15)); PA(24:0/20:4(5Z,8Z,11Z,13E)-OH(15S)); PA(24:0/20:4(5Z,8Z,11Z,14Z)); PA(24:0/20:4(5Z,8Z,11Z,14Z)-OH(16R)); PA(24:0/20:4(5Z,8Z,11Z,14Z)-OH(17)); PA(24:0/20:4(5Z,8Z,11Z,14Z)-OH(18R)); PA(24:0/20:4(5Z,8Z,11Z,14Z)-OH(19S)); PA(24:0/20:4(5Z,8Z,11Z,14Z)-OH(20)); PA(24:0/20:4(6E,8Z,11Z,13E)-2OH(5S,15S)); PA(24:0/20:4(6E,8Z,11Z,14Z)+=O(5)); PA(24:0/20:4(6E,8Z,11Z,14Z)-OH(5S)); PA(24:0/20:4(6Z,8E,10E,14Z)-2OH(5S,12R)); PA(24:0/20:4(7E,9E,11Z,13E)-3OH(5S,6R,15S)); PA(24:0/20:4(8Z,11Z,14Z,17Z)); PA(24:0/20:4(8Z,11Z,14Z,17Z)-2OH(5S,6R)); PA(24:0/20:5(5Z,8Z,10E,14Z,17Z)-OH(12)); PA(24:0/20:5(5Z,8Z,11Z,14Z,16E)-OH(18)); PA(24:0/20:5(5Z,8Z,11Z,14Z,16E)-OH(18R)); PA(24:0/20:5(5Z,8Z,11Z,14Z,17Z)); PA(24:0/20:5(6E,8Z,11Z,14Z,17Z)-OH(5)); PA(24:0/20:5(7Z,9Z,11E,13E,17Z)-3OH(5,6,15)); PA(24:0/22:0); PA(24:0/22:1(13Z)); PA(24:0/22:2(13Z,16Z)); PA(24:0/22:4(7Z,10Z,13Z,16Z)); PA(24:0/22:5(4Z,7Z,10Z,13Z,16Z)); PA(24:0/22:5(4Z,7Z,10Z,13Z,19Z)-O(16,17)); PA(24:0/22:5(7Z,10Z,13Z,16Z,19Z)); PA(24:0/22:6(4Z,7Z,10Z,12E,16Z,19Z)-OH(14)); PA(24:0/22:6(4Z,7Z,10Z,13E,15E,19Z)-OH(17)); PA(24:0/22:6(4Z,7Z,10Z,13Z,16Z,19Z)); PA(24:0/22:6(4Z,7Z,11E,13Z,15E,19Z)-2OH(10S,17)); PA(24:0/22:6(4Z,8Z,10Z,13Z,16Z,19Z)-OH(7)); PA(24:0/22:6(5Z,7Z,10Z,13Z,16Z,19Z)-OH(4)); PA(24:0/22:6(5Z,8E,10Z,13Z,15E,19Z)-2OH(7S, 17S)); PA(24:0/24:0); PA(24:0/24:1(15Z)); PA(24:0/5-iso PGF2VI); PA(24:0/6 keto-PGF1alpha); PA(24:0/LTE4); PA(24:0/PGD1); PA(24:0/PGD2); PA(24:0/PGE1); PA(24:0/PGE2); PA(24:0/PGF1alpha); PA(24:0/PGF2alpha); PA(24:0/PGJ2); PA(24:0/TXB2); PA(24:1(15Z)/14:0); PA(24:1(15Z)/14:1(9Z)); PA(24:1(15Z)/15:0); PA(24:1(15Z)/16:0); PA(24:1(15Z)/16:1(9Z)); PA(24:1(15Z)/18:0); PA(24:1(15Z)/18:1(11Z)); PA(24:1(15Z)/18:1(12Z)-2OH(9,10)); PA(24:1(15Z)/18:1(12Z)-O(9S,10R)); PA(24:1(15Z)/18:1(9Z)); PA(24:1(15Z)/18:1(9Z)-O(12,13)); PA(24:1(15Z)/18:2(10E,12Z)+=O(9)); PA(24:1(15Z)/18:2(9Z,11E)+=O(13)); PA(24:1(15Z)/18:2(9Z,12Z)); PA(24:1(15Z)/18:3(10,12,15)-OH(9)); PA(24:1(15Z)/18:3(6Z,9Z,12Z)); PA(24:1(15Z)/18:3(9,11,15)-OH(13)); PA(24:1(15Z)/18:3(9Z,12Z,15Z)); PA(24:1(15Z)/18:4(6Z,9Z,12Z,15Z)); PA(24:1(15Z)/20:0); PA(24:1(15Z)/20:1(11Z)); PA(24:1(15Z)/20:2(11Z,14Z)); PA(24:1(15Z)/20:3(5Z,11Z,14Z)-O(8,9)); PA(24:1(15Z)/20:3(5Z,8Z,11Z)); PA(24:1(15Z)/20:3(5Z,8Z,11Z)-O(14R,15S)); PA(24:1(15Z)/20:3(5Z,8Z,14Z)-O(11S,12R)); PA(24:1(15Z)/20:3(6,8,11)-OH(5)); PA(24:1(15Z)/20:3(8Z,11Z,14Z)); PA(24:1(15Z)/20:3(8Z,11Z,14Z)-2OH(5,6)); PA(24:1(15Z)/20:3(8Z,11Z,14Z)-O(5,6)); PA(24:1(15Z)/20:4(5E,8Z,12Z,14Z)-OH(11R)); PA(24:1(15Z)/20:4(5Z,7E,11Z,14Z)-OH(9)); PA(24:1(15Z)/20:4(5Z,8Z,10E,14Z)-OH(12S)); PA(24:1(15Z)/20:4(5Z,8Z,11Z,13E)+=O(15)); PA(24:1(15Z)/20:4(5Z,8Z,11Z,13E)-OH(15S)); PA(24:1(15Z)/20:4(5Z,8Z,11Z,14Z)); PA(24:1(15Z)/20:4(5Z,8Z,11Z,14Z)-OH(16R)); PA(24:1(15Z)/20:4(5Z,8Z,11Z,14Z)-OH(17)); PA(24:1(15Z)/20:4(5Z,8Z,11Z,14Z)-OH(18R)); PA(24:1(15Z)/20:4(5Z,8Z,11Z,14Z)-OH(19S)); PA(24:1(15Z)/20:4(5Z,8Z,11Z,14Z)-OH(20)); PA(24:1(15Z)/20:4(6E,8Z,11Z,13E)-2OH(5S,15S)); PA(24:1(15Z)/20:4(6E,8Z,11Z,14Z)+=O(5)); PA(24:1(15Z)/20:4(6E,8Z,11Z,14Z)-OH(5S)); PA(24:1(15Z)/20:4(6Z,8E,10E,14Z)-2OH(5S,12R)); PA(24:1(15Z)/20:4(7E,9E,11Z,13E)-3OH(5S,6R,15S)); PA(24:1(15Z)/20:4(8Z,11Z,14Z,17Z)); PA(24:1(15Z)/20:4(8Z,11Z,14Z,17Z)-2OH(5S,6R)); PA(24:1(15Z)/20:5(5Z,8Z,10E,14Z,17Z)-OH(12)); PA(24:1(15Z)/20:5(5Z,8Z,11Z,14Z,16E)-OH(18)); PA(24:1(15Z)/20:5(5Z,8Z,11Z,14Z,16E)-OH(18R)); PA(24:1(15Z)/20:5(5Z,8Z,11Z,14Z,17Z)); PA(24:1(15Z)/20:5(6E,8Z,11Z,14Z,17Z)-OH(5)); PA(24:1(15Z)/20:5(7Z,9Z,11E,13E,17Z)-3OH(5,6,15)); PA(24:1(15Z)/22:0); PA(24:1(15Z)/22:1(13Z)); PA(24:1(15Z)/22:2(13Z,16Z)); PA(24:1(15Z)/22:4(7Z,10Z,13Z,16Z)); PA(24:1(15Z)/22:5(4Z,7Z,10Z,13Z,16Z)); PA(24:1(15Z)/22:5(4Z,7Z,10Z,13Z,19Z)-O(16,17)); PA(24:1(15Z)/22:5(7Z,10Z,13Z,16Z,19Z)); PA(24:1(15Z)/22:6(4Z,7Z,10Z,12E,16Z,19Z)-OH(14)); PA(24:1(15Z)/22:6(4Z,7Z,10Z,13E,15E,19Z)-OH(17)); PA(24:1(15Z)/22:6(4Z,7Z,10Z,13Z,16Z,19Z)); PA(24:1(15Z)/22:6(4Z,7Z,11E,13Z,15E,19Z)-2OH(10S,17)); PA(24:1(15Z)/22:6(4Z,8Z,10Z,13Z,16Z,19Z)-OH(7)); PA(24:1(15Z)/22:6(5Z,7Z,10Z,13Z,16Z,19Z)-OH(4)); PA(24:1(15Z)/22:6(5Z,8E,10Z,13Z,15E,19Z)-2OH(7S, 17S)); PA(24:1(15Z)/24:0); PA(24:1(15Z)/24:1(15Z)); PA(24:1(15Z)/5-iso PGF2VI); PA(24:1(15Z)/6 keto-PGF1alpha); PA(24:1(15Z)/LTE4); PA(24:1(15Z)/PGD1); PA(24:1(15Z)/PGD2); PA(24:1(15Z)/PGE1); PA(24:1(15Z)/PGE2); PA(24:1(15Z)/PGF1alpha); PA(24:1(15Z)/PGF2alpha); PA(24:1(15Z)/PGJ2); PA(24:1(15Z)/TXB2); PA(2:0/18:1(12Z)-2OH(9,10)); PA(2:0/18:1(12Z)-O(9S,10R)); PA(2:0/18:1(9Z)-O(12,13)); PA(2:0/18:2(10E,12Z)+=O(9)); PA(2:0/18:2(9Z,11E)+=O(13)); PA(2:0/18:3(10,12,15)-OH(9)); PA(2:0/18:3(9,11,15)-OH(13)); PA(2:0/20:3(5Z,11Z,14Z)-O(8,9)); PA(2:0/20:3(5Z,8Z,11Z)-O(14R,15S)); PA(2:0/20:3(5Z,8Z,14Z)-O(11S,12R)); PA(2:0/20:3(6,8,11)-OH(5)); PA(2:0/20:3(8Z,11Z,14Z)-2OH(5,6)); PA(2:0/20:3(8Z,11Z,14Z)-O(5,6)); PA(2:0/20:4(5E,8Z,12Z,14Z)-OH(11R)); PA(2:0/20:4(5Z,7E,11Z,14Z)-OH(9)); PA(2:0/20:4(5Z,8Z,10E,14Z)-OH(12S)); PA(2:0/20:4(5Z,8Z,11Z,13E)+=O(15)); PA(2:0/20:4(5Z,8Z,11Z,13E)-OH(15S)); PA(2:0/20:4(5Z,8Z,11Z,14Z)-OH(16R)); PA(2:0/20:4(5Z,8Z,11Z,14Z)-OH(17)); PA(2:0/20:4(5Z,8Z,11Z,14Z)-OH(18R)); PA(2:0/20:4(5Z,8Z,11Z,14Z)-OH(19S)); PA(2:0/20:4(5Z,8Z,11Z,14Z)-OH(20)); PA(2:0/20:4(6E,8Z,11Z,13E)-2OH(5S,15S)); PA(2:0/20:4(6E,8Z,11Z,14Z)+=O(5)); PA(2:0/20:4(6E,8Z,11Z,14Z)-OH(5S)); PA(2:0/20:4(6Z,8E,10E,14Z)-2OH(5S,12R)); PA(2:0/20:4(7E,9E,11Z,13E)-3OH(5S,6R,15S)); PA(2:0/20:5(5Z,8Z,10E,14Z,17Z)-OH(12)); PA(2:0/20:5(5Z,8Z,11Z,14Z,16E)-OH(18)); PA(2:0/20:5(5Z,8Z,11Z,14Z,16E)-OH(18R)); PA(2:0/20:5(6E,8Z,11Z,14Z,17Z)-OH(5)); PA(2:0/20:5(7Z,9Z,11E,13E,17Z)-3OH(5,6,15)); PA(2:0/22:5(4Z,7Z,10Z,13Z,19Z)-O(16,17)); PA(2:0/22:6(4Z,7Z,10Z,12E,16Z,19Z)-OH(14)); PA(2:0/22:6(4Z,7Z,10Z,13E,15E,19Z)-OH(17)); PA(2:0/22:6(4Z,7Z,11E,13Z,15E,19Z)-2OH(10S,17)); PA(2:0/22:6(4Z,8Z,10Z,13Z,16Z,19Z)-OH(7)); PA(2:0/22:6(5Z,7Z,10Z,13Z,16Z,19Z)-OH(4)); PA(2:0/22:6(5Z,8E,10Z,13Z,15E,19Z)-2OH(7S, 17S)); PA(2:0/5-iso PGF2VI); PA(2:0/6 keto-PGF1alpha); PA(2:0/LTE4); PA(2:0/PGD1); PA(2:0/PGD2); PA(2:0/PGE1); PA(2:0/PGE2); PA(2:0/PGF1alpha); PA(2:0/PGF2alpha); PA(2:0/PGJ2); PA(2:0/TXB2); PA(5-iso PGF2VI/10:0); PA(5-iso PGF2VI/12:0); PA(5-iso PGF2VI/13:0); PA(5-iso PGF2VI/14:0)

Protein: Lipase member I (gene LIPI, UniProt Q6XZB0, HMDBP07318, locus 21q11.2); also called CT17, Cancer/testis antigen 17, LPD lipase, Membrane-associated phosphatidic acid-selective phospholipase A1-beta, mPA-PLA1 beta (part 9 of 11)